Cyanoamino acid metabolism in Enterococcus hirae (strain ATCC 9790 / DSM 20160 / JCM 8729 / LMG 6399 / NBRC 3181 / NCIMB 6459 / NCDO 1258)
Subsystem of Path2Models BMID000000142748, a genome-scale metabolic model of Enterococcus hirae (strain ATCC 9790 / DSM 20160 / JCM 8729 / LMG 6399 / NBRC 3181 / NCIMB 6459 / NCDO 1258). It holds 8 reactions and 6 genes.
The model assigns no subsystems; reactions are grouped by the KEGG pathway of their KEGG reaction, so a group may be only a fragment of its pathway. Arrows are two-way because the pipeline did not curate directions.

1. 5,10-Methylenetetrahydrofolate:glycine hydroxymethyltransferase (MNXR2619_i), EC 2.1.2.1
   (6R)-5,10-methylenetetrahydrofolate + H2O + glycine ⇌ L-serine + (6S)-5,6,7,8-tetrahydrofolate  (intracellular)
   Genes: EHR_01970

2. RXN-5341.c (MNXR22682_i), EC 3.2.1.21
   H2O + linamarin ⇌ beta-D-glucose + 2-hydroxy-2-methylpropanenitrile  (intracellular)
   Genes: EHR_09245 or EHR_10485 or EHR_10940

3. RXN-9674.c (MNXR23958_i), EC 3.2.1.21
   beta-D-glucose + (2R)-2-hydroxy-2-methylbutanenitrile ⇌ lotaustralin + H2O  (intracellular)
   Genes: EHR_09245 or EHR_10485 or EHR_10940

4. RXN-9588.c (MNXR12066_i), EC 3.2.1.-, 3.2.1.21
   H2O + dhurrin ⇌ beta-D-glucose + (S)-4-hydroxymandelonitrile  (intracellular)
   Genes: EHR_09245 or EHR_10485 or EHR_10940

5. amygdalin beta-glucosidase (MNXR8496_i), EC 3.2.1.117, 3.2.1.21
   H2O + (R)-amygdalin ⇌ (R)-prunasin + D-glucopyranose  (intracellular)
   Genes: EHR_09245 or EHR_10485 or EHR_10940

6. (R)-Prunasin beta-D-glucohydrolase (MNXR8497_i), EC 3.2.1.118, 3.2.1.21
   H2O + (R)-prunasin ⇌ mandelonitrile + D-glucopyranose  (intracellular)
   Genes: EHR_09245 or EHR_10485 or EHR_10940

7. L-Asparagine amidohydrolase (MNXR842_i), EC 3.5.1.1, 3.5.1.38, 3.5.5.4
   NH4(+) + L-aspartate(1-) ⇌ L-asparagine zwitterion + H2O  (intracellular)
   Genes: EHR_07685 or EHR_10045

8. L-aspartate:ammonia ligase (AMP-forming) (MNXR844_i), EC 6.3.1.1, 6.3.5.4
   H(+) + diphosphate(3-) + AMP + L-asparagine zwitterion ⇌ NH4(+) + ATP + L-aspartate(1-)  (intracellular)
   Genes: EHR_07685 or EHR_10045

Genes: EHR_07685, EHR_10045, EHR_01970, EHR_09245, EHR_10485, EHR_10940